One subsystem of Path2Models BMID000000142232, a genome-scale metabolic model of Mycoplasma gallisepticum WI01_2001.043-13-2P: 2 reactions and 2 genes.
The model assigns no subsystems; reactions are grouped by the KEGG pathway of their KEGG reaction, so a group may be only a fragment of its pathway. Arrows are two-way because the pipeline did not curate directions.

1. acetyl-CoA:phosphate acetyltransferase, EC 2.3.1.8
   CoA + acetyl phosphate(2-) <=> acetyl-CoA(4-) + phosphate  (intracellular)
   Genes: HFMG01WIA_4714

2. ATP:acetate phosphotransferase, EC 2.7.2.1, 2.7.2.15
   acetyl phosphate(2-) + ADP <=> acetate + ATP  (intracellular)
   Genes: HFMG01WIA_3555

Subsystem: Taurine and hypotaurine metabolism